One subsystem of 28116.0 (lanl/friendlyNets), a genome-scale metabolic model of Bacteroides ovatus: 3 reactions.
The model file names no subsystems; reactions are grouped by the subsystem or pathway that their identifiers have in BiGG, VMH, KEGG or MetaCyc, so a group may be only a fragment of its pathway.

1. RXN-8629, EC 1.8.1.4
   DIHYDROLIPOYL-GCVH + NAD → PROTEIN-LIPOYLLYSINE + NADH + H+  (cytosol)

2. glycine:H-protein-lipoyllysine oxidoreductase (decarboxylating, acceptor-amino-methylating), EC 1.4.4.2
   Glycine + H+ + PROTEIN-LIPOYLLYSINE → CO2 + AMINOMETHYLDIHYDROLIPOYL-GCVH  (cytosol)

3. [protein]-8-S-aminomethyldihydrolipoyllysine:tetrahydrofolate aminomethyltransferase (ammonia-forming), EC 2.1.2.10
   AMINOMETHYLDIHYDROLIPOYL-GCVH + Tetrahydrofolate → NH3 + 5-10-Methylenetetrahydrofolate + DIHYDROLIPOYL-GCVH  (cytosol)

Subsystem: glycine biosynthesis II